# Cobalamin transport and metabolism - Azospirillum brasilense Sp 7
KEGG pathway abf04980
Organism: Azospirillum brasilense Sp 7 (Prokaryotes > Bacteria > Alphaproteobacteria > Azospirillum)
Projected from a reference pathway through KEGG orthologs, so not all of it need apply to this organism.
Class: Organismal Systems > Digestive system

[Interactions and regulation (reference wiring, genes placed by orthology)]
* AMK58_14720 [MMAB] activates Cob(II)alamin by binding.
* Cobamide coenzyme activates AMK58_18960 [MUT].
* Cobamide coenzyme binds AMK58_20945 [MMAA].
* AMK58_20945 [MMAA] binds AMK58_18960 [MUT].

[Genes]
* AMK58_14720: cob(I)yrinic acid a c-diamide adenosyltransferase [K00798; EC 2.5.1.17]
* AMK58_20945: protein kinase [K07588; EC 3.6.5.-]
* AMK58_18960: methylmalonyl-CoA mutase [K01847; EC 5.4.99.2]
* AMK58_08790: methionine synthase [K00548; EC 2.1.1.13]
